Lachnospiraceae oral taxon 107 str F0167 (ModelSEED/AGORA2_models): Nucleotide interconversion
Organism: an organism or community that the file does not name
3 reactions and 5 genes.
The model file names no subsystems; reactions are grouped by the subsystem or pathway that their identifiers have in BiGG, VMH, KEGG or MetaCyc, so a group may be only a fragment of its pathway.

- Cytidine + ITP(3-) => CMP + H+ + IDP(3-) in the cytoplasm. ITPcytidine 5-phosphotransferase (EC 2.7.4.14), encoded by HMPREF0491_RS03940 or HMPREF0491_RS12890 or HMPREF0491_RS00910.
- Cytidine + UTP => CMP + H+ + UDP in the cytoplasm. UTPcytidine 5-phosphotransferase (EC 2.7.1.48), encoded by HMPREF0491_RS03155.
- ATP + dAMP(2-) <=> ADP + dADP in the cytoplasm. ATP:AMP Phosphotransferase Ec:2.7.4.11, encoded by HMPREF0491_RS12195.